PWY-7971, COBALSYN-PWY in Pseudomonas putida KT2440
Subsystem of Generated from BioCyc Pathway/Genome Database (SystemsBioinformatics/pub-data), a genome-scale metabolic model of Pseudomonas putida KT2440. It holds 4 reactions and 3 genes.

- adenosylcobinamide + ATP => adenosyl-cobinamide phosphate + ADP + H+ in the CCO-CYTOSOL. Adenosyl cobinamide kinase (EC 2.7.1.156), encoded by PP_1678. BIOCYC: COBINAMIDEKIN-RXN
- 2 [corrinoid adenosyltranferase]-cob(I)inamide + 2 ATP => 2 a + 2 adenosylcobinamide + 2 triphosphate in the CCO-CYTOSOL. RXN-19343, encoded by (PP_1349) or (PP_1672). BIOCYC: RXN-19343
- cob(II)inamide + a => [corrinoid adenosyltranferase]-cob(II)inamide in the CCO-CYTOSOL. RXN-19342, encoded by (PP_1349) or (PP_1672). BIOCYC: RXN-19342
- 2 [corrinoid adenosyltranferase]-cob(II)inamide + a [reduced flavoprotein] => 2 [corrinoid adenosyltranferase]-cob(I)inamide + an [oxidized flavoprotein] + 2 H+ in the CCO-CYTOSOL. RXN-19338, no gene assigned. BIOCYC: RXN-19338

Genes: PP_1678, PP_1349, PP_1672